Ascorbate and aldarate metabolism in Rhodopirellula baltica (strain SH1)
Subsystem of Path2Models BMID000000141800, a genome-scale metabolic model of Rhodopirellula baltica (strain SH1). It holds 6 reactions and 10 genes.
The model assigns no subsystems; reactions are grouped by the KEGG pathway of their KEGG reaction, so a group may be only a fragment of its pathway. Arrows are two-way because the pipeline did not curate directions.

reaction | equation | compartment | EC | gene rule | PMID
MNXR5347_i: L-ribulose-5-phosphate 3-epimerase | L-xylulose 5-phosphate(2-) <=> L-ribulose 5-phosphate(2-) | intracellular | 5.-.-.-, 5.1.3.1, 5.1.3.22 | RB1574 | -
MNXR5727_i: 2,5-dioxopentanoate:NADP+ 5-oxidoreductase | H2O + NADP(+) + 2,5-dioxopentanoate <=> 2 H(+) + 2-oxoglutarate + NADPH | intracellular | 1.2.1.-, 1.2.1.26, 1.2.1.3 | RB10172 or RB11945 or RB683 | -
MNXR5652_i: L-Gulono-1,4-lactone lactonohydrolase | H2O + L-gulono-1,4-lactone <=> H(+) + L-gulonate | intracellular | 3.1.1.17, 3.1.1.25 | RB1022 or RB12740 or RB3234 or RB5577 | -
MNXR24865_i: UDP-glucose:NAD+ 6-oxidoreductase | H2O + UDP-D-glucose(2-) + 2 NAD(+) <=> 3 H(+) + 2 NADH(2-) + UDP-alpha-D-glucuronate(3-) | intracellular | 1.1.1.22 | RB1784 | -
MNXR26808_i: L-galactose:NAD+ 1-oxidoreductase | H(+) + NADH(2-) + L-galactono-1,4-lactone <=> L-galactopyranose + NAD(+) | intracellular | 1.1.1.122, 1.1.1.316 | RB5820 | -
MNXR31570_i: D-Glucuronolactone:NAD+ oxidoreductase | 3 H(+) + NADH(2-) + D-glucarate <=> D-glucurono-6,3-lactone + 2 H2O + NAD(+) | intracellular | 1.2.1.3 | RB10172 or RB11945 or RB683 | -